mitochondrial NADPH production (yeast) in an organism or community that the file does not name
Subsystem of filtered-Reactions.tbl (DriesClose/Validation-PaRMMoSaHN), a genome-scale metabolic model of an organism or community that the file does not name. It holds 24 reactions and 3 genes.

- H2O + NADP + 2,5-Dioxopentanoate <=> 2 H+ + 2-Oxoglutarate + NADPH in the cytosol. 2,5-dioxopentanoate:NADP+ 5-oxidoreductase (EC 1.2.1.3, 1.1.1.70), encoded by BPNJPA_01710 or BPNJPA_01715 or BPNJPA_14555.
- H2O + NAD + Acetaldehyde => 2 H+ + NADH + Acetate in the cytosol. Acetaldehyde:NAD+ oxidoreductase (EC 1.2.1.3, 1.1.1.70), encoded by BPNJPA_01710 or BPNJPA_01715 or BPNJPA_14555.
- 2 H+ + NADH + beta-Alanine <=> H2O + NAD + 3-Aminopropanal in the cytosol. 3-aminopropanal:NAD+ oxidoreductase (EC 1.2.1.3, 1.1.1.70), encoded by BPNJPA_01710 or BPNJPA_01715 or BPNJPA_14555.
- H2O + NAD + D-Glyceraldehyde => 2 H+ + NADH + Glycerate in the cytosol. D-Glyceraldehyde:NAD+ oxidoreductase (EC 1.2.1.3, 1.1.1.70), encoded by BPNJPA_01710 or BPNJPA_01715 or BPNJPA_14555.
- H2O + NADP + 4-Aminobutanal => 2 H+ + NADPH + GABA in the cytosol. 4-Aminobutyraldehyde:NAD+ oxidoreductase (EC 1.2.1.3, 1.1.1.70), encoded by BPNJPA_01710 or BPNJPA_01715 or BPNJPA_14555.
- H2O + NAD + 4-Aminobutanal => 2 H+ + NADH + GABA in the cytosol. 4-aminobutanal:NAD+ 1-oxidoreductase (EC 1.2.1.3, 1.1.1.70), encoded by BPNJPA_01710 or BPNJPA_01715 or BPNJPA_14555.
- H2O + NAD + Indoleacetaldehyde <=> 2 H+ + NADH + Indoleacetate in the cytosol. Indole-3-acetaldehyde:NAD+ oxidoreductase (EC 1.2.1.3, 1.1.1.70), encoded by BPNJPA_01710 or BPNJPA_01715 or BPNJPA_14555.
- H2O + NAD + 2-Propyn-1-al <=> 2 H+ + NADH + Propynoate in the cytosol. 2-Propyn-1-al:NAD+ oxidoreductase (EC 1.2.1.3, 1.1.1.70), encoded by BPNJPA_01710 or BPNJPA_01715 or BPNJPA_14555.
- 2 H2O + NAD + Glucurone => 3 H+ + NADH + D-Glucarate in the cytosol. D-Glucuronolactone:NAD+ oxidoreductase (EC 1.2.1.3, 1.1.1.70), encoded by BPNJPA_01710 or BPNJPA_01715 or BPNJPA_14555.
- H2O + NAD + 4-Trimethylammoniobutanal <=> 2 H+ + NADH + gamma-butyrobetaine in the cytosol. 4-Trimethylammoniobutanal:NAD+ 1-oxidoreductase (EC 1.2.1.3, 1.1.1.70), encoded by BPNJPA_01710 or BPNJPA_01715 or BPNJPA_14555.
- H2O + NAD + Protocatechuatealdehyde <=> 2 H+ + NADH + Homoprotocatechuate in the cytosol. 3,4-Dihydroxyphenylacetaldehyde:NAD+ oxidoreductase (EC 1.2.1.3, 1.1.1.70), encoded by BPNJPA_01710 or BPNJPA_01715 or BPNJPA_14555.
- H2O + NAD + 3-Oxo-2-methylpropanoate <=> 2 H+ + NADH + Methylmalonate in the cytosol. (S)-Methylmalonate semialdehyde:NAD+ oxidoreductase (EC 1.2.1.3, 1.1.1.70), encoded by BPNJPA_01710 or BPNJPA_01715 or BPNJPA_14555.
- H2O + NAD + Imidazole acetaldehyde <=> 2 H+ + NADH + 4-Imidazoleacetate in the cytosol. Imidazole acetaldehyde:NAD+ oxidoreductase (EC 1.2.1.3, 1.1.1.70), encoded by BPNJPA_01710 or BPNJPA_01715 or BPNJPA_14555.
- H2O + NAD + 3alpha,7alpha-Dihydroxy-5beta-cholestan-26-al <=> 2 H+ + NADH + 3alpha,7alpha-Dihydroxy-5beta-cholestanate in the cytosol. 3alpha,7alpha-Dihydroxy-5beta-cholestan-26-al:NAD+ oxidoreductase (EC 1.2.1.3, 1.1.1.70), encoded by BPNJPA_01710 or BPNJPA_01715 or BPNJPA_14555.
- H2O + NAD + 3,4-Dihydroxymandelaldehyde <=> 2 H+ + NADH + Dihydroxymandelic acid in the cytosol. 3,4-Dihydroxymandelaldehyde:NAD+ oxidoreductase (EC 1.2.1.3, 1.1.1.70), encoded by BPNJPA_01710 or BPNJPA_01715 or BPNJPA_14555.
- H2O + NAD + 3-Methoxy-4-hydroxyphenylglycolaldehyde <=> 2 H+ + NADH + Vanillylmandelic acid in the cytosol. 3-Methoxy-4-hydroxyphenylglycolaldehyde:NAD+ oxidoreductase (EC 1.2.1.3, 1.1.1.70), encoded by BPNJPA_01710 or BPNJPA_01715 or BPNJPA_14555.
- H2O + NAD + 5-Hydroxyindoleacetaldehyde <=> 2 H+ + NADH + 5-Hydroxyindoleacetate in the cytosol. 5-Hydroxyindoleacetaldehyde:NAD+ oxidoreductase (EC 1.2.1.3, 1.1.1.70), encoded by BPNJPA_01710 or BPNJPA_01715 or BPNJPA_14555.
- H2O + NAD + N4-Acetylaminobutanal <=> 2 H+ + NADH + 4-Acetamidobutanoate in the cytosol. N4-Acetylaminobutanal:NAD+ oxidoreductase (EC 1.2.1.3, 1.1.1.70), encoded by BPNJPA_01710 or BPNJPA_01715 or BPNJPA_14555.
- H2O + NAD + 2-Chloroethanal <=> 2 H+ + NADH + Chloroacetic acid in the cytosol. Chloroacetaldehyde:NAD+ oxidoreductase (EC 1.2.1.3, 1.1.1.70), encoded by BPNJPA_01710 or BPNJPA_01715 or BPNJPA_14555.
- H2O + NAD + Perillaldehyde <=> 2 H+ + NADH + Perillic acid in the cytosol. Aldehyde:NAD+ oxidoreductase (EC 1.2.1.3, 1.1.1.70), encoded by BPNJPA_01710 or BPNJPA_01715 or BPNJPA_14555.
- H2O + NAD + octanal <=> 2 H+ + NADH + octanoate in the cytosol. 1-octanal dehydrogenase (NAD+) (EC 1.2.1.3, 1.1.1.70), encoded by BPNJPA_01710 or BPNJPA_01715 or BPNJPA_14555.
- H2O + NADP + Acetaldehyde => 2 H+ + NADPH + Acetate in the cytosol. aldehyde dehydrogenase, putative / antiquitin, putative (EC 1.2.1.3, 1.1.1.70), encoded by BPNJPA_01710 or BPNJPA_01715 or BPNJPA_14555.
- H2O + NAD + 3-Butyn-1-al <=> 2 H+ + NADH + 3-Butynoate in the cytosol. 3-Butyn-1-al:NAD+ oxidoreductase (EC 1.2.1.3, 1.1.1.70), encoded by BPNJPA_01710 or BPNJPA_01715 or BPNJPA_14555.
- H2O + NAD + 2-Oxopropanal => Pyruvate + 2 H+ + NADH in the cytosol. ALDEHYDE DEHYDROGENASE (EC 1.2.1.3, 1.1.1.70), encoded by BPNJPA_01710 or BPNJPA_01715 or BPNJPA_14555.